Chlamydomonas_reinhardtii_SEED_model (Fxe/biomodels): fatty acid salvage
Organism: Chlamydomonas reinhardtii
3 reactions and 10 genes.
The model file names no subsystems; reactions are grouped by the subsystem or pathway that their identifiers have in BiGG, VMH, KEGG or MetaCyc, so a group may be only a fragment of its pathway.

1. fatty-acid--CoA ligase (decanoate), peroxisomal, EC 6.2.1.3
   ATP + CoA + Decanoate => PPi + AMP + H+ + Decanoyl-CoA  (stroma_0)
   Genes: Cre12.g500715.t1.2 or Cre03.g182050.t1.2_CDS or Cre13.g566650.t1.2_CDS or Cre12.g507400.t1.2_CDS or Cre13.g566650.t1.2 or Cre03.g182050.t1.2 or Cre12.g507400.t1.2 or Cre13.g566650.t2.1 or Cre12.g500715.t1.2_CDS or Cre13.g566650.t2.1_CDS

2. fatty-acid--CoA ligase (decanoate), peroxisomal, EC 6.2.1.3
   ATP + CoA + Decanoate => PPi + AMP + H+ + Decanoyl-CoA  (endoplasmic_Reticulum_0)
   Genes: Cre12.g500715.t1.2 or Cre13.g566650.t1.2 or Cre13.g566650.t1.2_CDS or Cre03.g182050.t1.2_CDS or Cre12.g507400.t1.2_CDS or Cre03.g182050.t1.2 or Cre12.g507400.t1.2 or Cre13.g566650.t2.1 or Cre12.g500715.t1.2_CDS or Cre13.g566650.t2.1_CDS

3. fatty-acid--CoA ligase (decanoate), peroxisomal, EC 6.2.1.3
   ATP + CoA + Decanoate => PPi + AMP + H+ + Decanoyl-CoA  (peroxisome_0)
   Genes: Cre13.g566650.t2.1_CDS or Cre12.g500715.t1.2_CDS or Cre13.g566650.t2.1 or Cre12.g507400.t1.2 or Cre03.g182050.t1.2 or Cre13.g566650.t1.2 or Cre03.g182050.t1.2_CDS or Cre13.g566650.t1.2_CDS or Cre12.g507400.t1.2_CDS or Cre12.g500715.t1.2